One subsystem of AGORA2 Veillonella sp oral taxon 158 str F0412, a genome-scale metabolic model of Veillonella sp oral taxon 158 str F0412, version 2.01: 7 reactions and 10 genes.

- (S)-propane-1,2-diol -> H2O + Propanal in the cytosol. S Propane 1 2 diol dehydratase (EC 4.2.1.28), encoded by Veillonella_sp_oral_taxon_158_str_F0412__.RAST.CDS.310 or Veillonella_sp_oral_taxon_158_str_F0412__.RAST.CDS.308 or Veillonella_sp_oral_taxon_158_str_F0412__.RAST.CDS.309.
- Acetoacetate + ATP + CoA -> Acetoacetyl-CoA + AMP + Diphosphate in the cytosol. Acetoacetyl Coenzyme A:Acetate Coa-Transferase (EC 6.2.1.16), encoded by Veillonella_sp_oral_taxon_158_str_F0412__.RAST.CDS.1904 and unknown gene.
- Succinyl-CoA <-> (R)-methylmalonyl-CoA(5-) in the cytosol. Methylmalonyl-CoA mutase (EC 5.4.99.2), encoded by Veillonella_sp_oral_taxon_158_str_F0412__.RAST.CDS.1578.
- (R)-methylmalonyl-CoA(5-) <-> (S)-methylmalonyl-CoA(5-) in the cytosol. methylmalonyl-CoA epimerase (EC 5.1.99.1), encoded by Veillonella_sp_oral_taxon_158_str_F0412__.RAST.CDS.1575.
- 2-Oxobutanoate + CoA -> Formate + Propanoyl-CoA in the cytosol. 2-Oxobutanoate formate lyase (EC 2.3.1.54), encoded by Veillonella_sp_oral_taxon_158_str_F0412__.RAST.CDS.761 or Veillonella_sp_oral_taxon_158_str_F0412__.RAST.CDS.762.
- phosphate + Propanoyl-CoA -> CoA + Propanoyl phosphate in the cytosol. Phosphate acetyltransferase (EC 2.3.1.8), encoded by Veillonella_sp_oral_taxon_158_str_F0412__.RAST.CDS.490.
- ADP + Propanoyl phosphate <-> ATP + Propionate in the cytosol. Propionate kinase (EC 2.7.2.1), encoded by Veillonella_sp_oral_taxon_158_str_F0412__.RAST.CDS.1559.

Subsystem: Propanoate metabolism